Cardiolipin Biosynthesis CL(16:0/18:2(9Z,11Z)/a-21:0/i-24:0) (SMP0206450)

Organism: Homo sapiens
Category: Metabolite Pathway / Metabolic

Description:
Cardiolipin (CL) is an important component of the inner mitochondrial membrane where it constitutes about 20% of the total lipid composition. It is essential for the optimal function of numerous enzymes that are involved in mitochondrial energy metabolism (Wikipedia). Cardiolipin biosynthesis occurs mainly in the mitochondria, but there also exists an alternative synthesis route for CDP-diacylglycerol that takes place in the endoplasmic reticulum. This second route may supplement this pathway. All membrane-localized enzymes are coloured dark green in the image. First, dihydroxyacetone phosphate (or glycerone phosphate) from glycolysis is used by the cytosolic enzyme glycerol-3-phosphate dehydrogenase [NAD(+)] to synthesize sn-glycerol 3-phosphate. Second, the mitochondrial outer membrane enzyme glycerol-3-phosphate acyltransferase esterifies an acyl-group to the sn-1 position of sn-glycerol 3-phosphate to form 1-acyl-sn-glycerol 3-phosphate (lysophosphatidic acid or LPA). Third, the enzyme 1-acyl-sn-glycerol-3-phosphate acyltransferase converts LPA into phosphatidic acid (PA or 1,2-diacyl-sn-glycerol 3-phosphate) by esterifying an acyl-group to the sn-2 position of the glycerol backbone. PA is then transferred to the inner mitochondrial membrane to continue cardiolipin synthesis. Fourth, magnesium-dependent phosphatidate cytidylyltransferase catalyzes the conversion of PA into CDP-diacylglycerol. Fifth, CDP-diacylglycerol--glycerol-3-phosphate 3-phosphatidyltransferase synthesizes phosphatidylglycerophosphate (PGP). Sixth, phosphatidylglycerophosphatase and protein-tyrosine phosphatase dephosphorylates PGP to form phosphatidylglycerol (PG). Last, cardiolipin synthase catalyzes the synthesis of cardiolipin by transferring a phosphatidyl group from a second CDP-diacylglycerol to PG. It requires a divalent metal cation cofactor.

Reactions among these elements:
1. Dihydroxyacetone phosphate + NADH => Glycerol 3-phosphate + NAD; catalyst: Glycerol-3-phosphate dehydrogenase [NAD(+)], cytoplasmic (GPD1)

Proteins:
Glycerol-3-phosphate dehydrogenase [NAD(+)], cytoplasmic (GPD1, P21695); 1-Acyl-sn-glycerol-3-phosphate acyltransferase epsilon (AGPAT5, Q9NUQ2); Phosphatidate cytidylyltransferase 2 (CDS2, O95674); CDP-diacylglycerol--glycerol-3-phosphate 3-phosphatidyltransferase, mitochondrial (PGS1, Q32NB8); Phosphatidylglycerophosphatase and protein-tyrosine phosphatase 1 (PTPMT1, Q8WUK0); Cardiolipin synthase (CRLS1, Q9UJA2); Glycerol-3-phosphate acyltransferase

Genes in the diagram:
GPAM

Metabolites:
(9Z,11Z)-Octadecadienoyl-CoA; CDP-DG(a-21:0/i-24:0); Coenzyme A; Cytidine monophosphate; Cytidine triphosphate; Dihydroxyacetone phosphate; Glycerol 3-phosphate; Hydrogen Ion; LysoPA(16:0/0:0); NAD; NADH; PG(16:0/16:0); Phosphate; Pyrophosphate; Water

References:
PMID 16678169, PMID 21173190, PMID 22409430, PMID 18238778, PMID 24549054, PMID 7772607, PMID 14702039, PMID 17974005